Metabolic pathways - Mesorhizobium opportunistum (part 10 of 10)
KEGG pathway mop01100
Organism: Mesorhizobium opportunistum (Prokaryotes > Bacteria > Alphaproteobacteria > Mesorhizobium)
Derived from the reference map by orthology, which does not show that the pathway is active here.

## Further reactions
* beta-D-Fructose 6-phosphate <=> alpha-D-Glucose 6-phosphate. alpha-D-Glucose 6-phosphate <=> beta-D-Fructose 6-phosphate (R02740, EC 5.3.1.9). Catalysed by glucose-6-phosphate isomerase: Mesop_0127.
* 2-Deoxy-D-ribose 1-phosphate <=> 2-Deoxy-D-ribose 5-phosphate (R02749, EC 5.4.2.7). Catalysed by phosphopentomutase: Mesop_6682.
* 2-Deoxy-D-ribose 5-phosphate <=> D-Glyceraldehyde 3-phosphate. 2-Deoxy-D-ribose 5-phosphate <=> D-Glyceraldehyde 3-phosphate + Acetaldehyde (R01066, EC 4.1.2.4). Catalysed by deoxyribose-phosphate aldolase: Mesop_0716.
* 2-Deoxy-D-ribose 5-phosphate <=> Deoxyribose. 2-Deoxy-D-ribose 5-phosphate + ADP <=> Deoxyribose + ATP (R02750, EC 2.7.1.15). Catalysed by ribokinase: Mesop_1810, Mesop_4023, Mesop_4859, Mesop_5398, Mesop_6486.
* 3-Oxoacyl-[acyl-carrier protein] <=> (3R)-3-Hydroxyacyl-[acyl-carrier protein]. (3R)-3-Hydroxyacyl-[acyl-carrier protein] + NADP+ <=> 3-Oxoacyl-[acyl-carrier protein] + NADPH + H+ (R02767, EC 1.1.1.100). Catalysed by 3-oxoacyl-[acyl-carrier protein] reductase: Mesop_0659, Mesop_1938, Mesop_2213, Mesop_2542, Mesop_2988, Mesop_3221, Mesop_4133, Mesop_4472, Mesop_4853, Mesop_5244, Mesop_6433.
* (3R)-3-Hydroxyacyl-[acyl-carrier protein] <=> trans-2,3-Dehydroacyl-[acyl-carrier protein]. (3R)-3-Hydroxyacyl-[acyl-carrier protein] <=> trans-2,3-Dehydroacyl-[acyl-carrier protein] + H2O (R10208, EC 4.2.1.59). Catalysed by 3-hydroxyacyl-[acyl-carrier protein] dehydratase / trans-2-decenoyl-[acyl-carrier protein] isomerase: Mesop_0010; 3-hydroxyacyl-[acyl-carrier-protein] dehydratase: Mesop_4264.
* UDP-N-acetylmuramoyl-L-alanine <=> UDP-N-acetylmuramoyl-L-alanyl-D-glutamate. ATP + UDP-N-acetylmuramoyl-L-alanine + D-Glutamate <=> ADP + Orthophosphate + UDP-N-acetylmuramoyl-L-alanyl-D-glutamate (R02783, EC 6.3.2.9). Catalysed by UDP-N-acetylmuramoylalanine--D-glutamate ligase: Mesop_3539.
* UDP-N-acetylmuramoyl-L-alanyl-gamma-D-glutamyl-L-lysine <=> UDPMurNAc(oyl-L-Ala-D-gamma-Glu-L-Lys-D-Ala-D-Ala). ATP + UDP-N-acetylmuramoyl-L-alanyl-gamma-D-glutamyl-L-lysine + D-Alanyl-D-alanine <=> ADP + Orthophosphate + UDPMurNAc(oyl-L-Ala-D-gamma-Glu-L-Lys-D-Ala-D-Ala) (R04573, EC 6.3.2.10). Catalysed by UDP-N-acetylmuramoyl-tripeptide--D-alanyl-D-alanine ligase: Mesop_2543, Mesop_3537.
* UDPMurNAc(oyl-L-Ala-D-gamma-Glu-L-Lys-D-Ala-D-Ala) <=> MurAc(oyl-L-Ala-D-gamma-Glu-L-Lys-D-Ala-D-Ala)-diphospho-undecaprenol. UDPMurNAc(oyl-L-Ala-D-gamma-Glu-L-Lys-D-Ala-D-Ala) + di-trans,poly-cis-Undecaprenyl phosphate <=> UMP + MurAc(oyl-L-Ala-D-gamma-Glu-L-Lys-D-Ala-D-Ala)-diphospho-undecaprenol (R05629, EC 2.7.8.13). Catalysed by phospho-N-acetylmuramoyl-pentapeptide-transferase: Mesop_3538.
* MurAc(oyl-L-Ala-D-gamma-Glu-L-Lys-D-Ala-D-Ala)-diphospho-undecaprenol <=> Undecaprenyl-diphospho-N-acetylmuramoyl-(N-acetylglucosamine)-L-alanyl-gamma-D-glutamyl-L-lysyl-D-alanyl-D-alanine. MurAc(oyl-L-Ala-D-gamma-Glu-L-Lys-D-Ala-D-Ala)-diphospho-undecaprenol + UDP-N-acetyl-alpha-D-glucosamine <=> Undecaprenyl-diphospho-N-acetylmuramoyl-(N-acetylglucosamine)-L-alanyl-gamma-D-glutamyl-L-lysyl-D-alanyl-D-alanine + UDP (R05662, EC 2.4.1.227). Catalysed by UDP-N-acetylglucosamine--N-acetylmuramyl-(pentapeptide) pyrophosphoryl-undecaprenol N-acetylglucosamine transferase: Mesop_3541.
* XTP <=> Xanthosine 5'-phosphate. XTP + H2O <=> Xanthosine 5'-phosphate + Diphosphate (R02720, EC 3.6.1.66). Catalysed by XTP/dITP diphosphohydrolase: Mesop_0798.
* 5-Hydroxyindoleacetaldehyde <=> Serotonin. Serotonin + H2O + Oxygen <=> 5-Hydroxyindoleacetaldehyde + Ammonia + Hydrogen peroxide (R02908, EC 1.4.3.4). Catalysed by monoamine oxidase: Mesop_1476.
* Pantetheine <=> Pantetheine 4'-phosphate. ATP + Pantetheine <=> ADP + Pantetheine 4'-phosphate (R02971, EC 2.7.1.33). Catalysed by type I pantothenate kinase: Mesop_0457.
* UDP-N-acetylmuramoyl-L-alanine <=> UDP-N-acetylmuramate. ATP + UDP-N-acetylmuramate + L-Alanine <=> ADP + Orthophosphate + UDP-N-acetylmuramoyl-L-alanine (R03193, EC 6.3.2.8). Catalysed by UDP-N-acetylmuramate--alanine ligase: Mesop_3542.
* 4-Trimethylammoniobutanal <=> 4-Trimethylammoniobutanoate. 4-Trimethylammoniobutanal + NAD+ + H2O <=> 4-Trimethylammoniobutanoate + NADH + H+ (R03283, EC 1.2.1.3). Catalysed by aldehyde dehydrogenase (NAD+): Mesop_0717, Mesop_2914, Mesop_3113, Mesop_6015, Mesop_6340.
* 3-Hydroxyphenylacetate <=> 3,4-Dihydroxyphenylacetate. 3-Hydroxyphenylacetate + Oxygen + NADH + H+ <=> 3,4-Dihydroxyphenylacetate + NAD+ + H2O (R03299, EC 1.14.14.9). Catalysed by 4-hydroxyphenylacetate 3-monooxygenase: Mesop_0688.
* 2-Carboxy-2,5-dihydro-5-oxofuran-2-acetate <=> 3-Carboxy-cis,cis-muconate (R03307, EC 5.5.1.2). Catalysed by 3-carboxy-cis,cis-muconate cycloisomerase: Mesop_5853.
* 3-Carboxy-cis,cis-muconate <=> 3,4-Dihydroxybenzoate. 3,4-Dihydroxybenzoate + Oxygen <=> 3-Carboxy-cis,cis-muconate (R01631, EC 1.13.11.3). Catalysed by protocatechuate 3,4-dioxygenase, alpha subunit: Mesop_5854; protocatechuate 3,4-dioxygenase, beta subunit: Mesop_5855.
* 2-Carboxy-2,5-dihydro-5-oxofuran-2-acetate <=> 2-Oxo-2,3-dihydrofuran-5-acetate. 2-Carboxy-2,5-dihydro-5-oxofuran-2-acetate <=> 2-Oxo-2,3-dihydrofuran-5-acetate + CO2 (R03470, EC 4.1.1.44). Catalysed by 4-carboxymuconolactone decarboxylase: Mesop_3108, Mesop_5856, Mesop_6330, Mesop_6339.
* 2',3'-Cyclic AMP <=> 3'-AMP. 2',3'-Cyclic AMP + H2O <=> 3'-AMP (R03537, EC 3.1.4.16). Catalysed by 2',3'-cyclic-nucleotide 2'-phosphodiesterase / 3'-nucleotidase: Mesop_4562; 2',3'-cyclic-nucleotide 2'-phosphodiesterase: Mesop_1280.
* 3'-AMP <=> Adenosine. 3'-AMP + H2O <=> Adenosine + Orthophosphate (R01562, EC 3.1.3.6). Catalysed by 2',3'-cyclic-nucleotide 2'-phosphodiesterase / 3'-nucleotidase: Mesop_4562; 5'/3'-nucleotidase: Mesop_1515, Mesop_3988.
* 2',3'-Cyclic UMP <=> 3'-UMP. 2',3'-Cyclic UMP + H2O <=> 3'-UMP (R03538, EC 3.1.4.16). Catalysed by 2',3'-cyclic-nucleotide 2'-phosphodiesterase / 3'-nucleotidase: Mesop_4562; 2',3'-cyclic-nucleotide 2'-phosphodiesterase: Mesop_1280.
* 3'-UMP <=> Uridine. 3'-UMP + H2O <=> Uridine + Orthophosphate (R01877, EC 3.1.3.6). Catalysed by 2',3'-cyclic-nucleotide 2'-phosphodiesterase / 3'-nucleotidase: Mesop_4562; 5'/3'-nucleotidase: Mesop_1515, Mesop_3988.
* Carbamate <=> Carbamoyl phosphate. ATP + Carbamate <=> ADP + Carbamoyl phosphate (R01395, EC 6.3.5.5). Catalysed by carbamoyl-phosphate synthase large subunit: Mesop_2412; carbamoyl-phosphate synthase small subunit: Mesop_2432.
* L-Selenocysteine <=> L-Alanine + Hydrogen selenide. L-Selenocysteine + Reduced acceptor <=> Hydrogen selenide + L-Alanine + Acceptor (R03599, EC 4.4.1.16). Catalysed by cysteine desulfurase / selenocysteine lyase: Mesop_4829.
* 5,6-Dihydroxyindole <=> Indole-5,6-quinone. 2 5,6-Dihydroxyindole + Oxygen <=> 2 Indole-5,6-quinone + 2 H2O (R04884, EC 1.14.18.1). Catalysed by tyrosinase: Mesop_2736.
* Aminoacetone <=> Methylglyoxal. Aminoacetone + H2O + Oxygen <=> Methylglyoxal + Ammonia + Hydrogen peroxide (R02529, EC 1.4.3.4). Catalysed by monoamine oxidase: Mesop_1476.
* Phylloquinone <=> Phylloquinol. Phylloquinone + NADH + H+ <=> Phylloquinol + NAD+ (R03816, EC 1.6.5.2). Catalysed by NAD(P)H dehydrogenase (quinone): Mesop_2797, Mesop_3819, Mesop_5279; NAD(P)H dehydrogenase (quinone): Mesop_3648.
* Glutaminyl-tRNA <=> L-Glutamyl-tRNA(Gln). Glutaminyl-tRNA + L-Glutamate + Orthophosphate + ADP <=> L-Glutamyl-tRNA(Gln) + L-Glutamine + ATP + H2O (R03905, EC 6.3.5.7). Catalysed by aspartyl-tRNA(Asn)/glutamyl-tRNA(Gln) amidotransferase subunit A: Mesop_1702, Mesop_4232; aspartyl-tRNA(Asn)/glutamyl-tRNA(Gln) amidotransferase subunit B: Mesop_4698; aspartyl-tRNA(Asn)/glutamyl-tRNA(Gln) amidotransferase subunit C: Mesop_4230.
* 2',3'-Cyclic CMP <=> 3'-CMP. 2',3'-Cyclic CMP + H2O <=> 3'-CMP (R03929, EC 3.1.4.16). Catalysed by 2',3'-cyclic-nucleotide 2'-phosphodiesterase / 3'-nucleotidase: Mesop_4562; 2',3'-cyclic-nucleotide 2'-phosphodiesterase: Mesop_1280.
* 3'-CMP <=> Cytidine. 3'-CMP + H2O <=> Cytidine + Orthophosphate (R02370, EC 3.1.3.6). Catalysed by 2',3'-cyclic-nucleotide 2'-phosphodiesterase / 3'-nucleotidase: Mesop_4562; 5'/3'-nucleotidase: Mesop_1515, Mesop_3988.
* 2-Hydroxyglutarate <=> 2-Hydroxyglutaryl-CoA. Acetyl-CoA + 2-Hydroxyglutarate <=> Acetate + 2-Hydroxyglutaryl-CoA (R04000, EC 2.8.3.12). Catalysed by glutaconate CoA-transferase, subunit A: Mesop_1123, Mesop_2668; glutaconate CoA-transferase, subunit B: Mesop_1124.
* 3-Hydroxyisovaleryl-CoA <=> 3-Methylcrotonyl-CoA. 3-Hydroxyisovaleryl-CoA <=> 3-Methylcrotonyl-CoA + H2O (R04137, EC 4.2.1.17). Catalysed by enoyl-CoA hydratase: Mesop_6684; 3-hydroxyacyl-CoA dehydrogenase / enoyl-CoA hydratase / 3-hydroxybutyryl-CoA epimerase: Mesop_6649.
* 2-Aminoethylphosphonate <=> Phosphonoacetaldehyde. 2-Aminoethylphosphonate + Pyruvate <=> Phosphonoacetaldehyde + L-Alanine (R04152, EC 2.6.1.37). Catalysed by 2-aminoethylphosphonate-pyruvate transaminase: Mesop_5914.
* alpha-D-Galactosyl-(1->4)-beta-D-galactosyl-(1->4)-beta-D-glucosyl-(1<->1)-ceramide <=> Lactosylceramide. alpha-D-Galactosyl-(1->4)-beta-D-galactosyl-(1->4)-beta-D-glucosyl-(1<->1)-ceramide + H2O <=> D-Galactose + Lactosylceramide (R03618, EC 3.2.1.22). Catalysed by alpha-galactosidase: Mesop_2501, Mesop_2506.
* (2S,3S)-3-Hydroxy-2-methylbutanoyl-CoA <=> 2-Methylacetoacetyl-CoA. (2S,3S)-3-Hydroxy-2-methylbutanoyl-CoA + NAD+ <=> 2-Methylacetoacetyl-CoA + NADH + H+ (R04203, EC 1.1.1.35). Catalysed by 3-hydroxyacyl-CoA dehydrogenase / enoyl-CoA hydratase / 3-hydroxybutyryl-CoA epimerase: Mesop_6649.
* (2S,3S)-3-Hydroxy-2-methylbutanoyl-CoA <=> 2-Methylbut-2-enoyl-CoA. (2S,3S)-3-Hydroxy-2-methylbutanoyl-CoA <=> 2-Methylbut-2-enoyl-CoA + H2O (R04204, EC 4.2.1.17). Catalysed by enoyl-CoA hydratase: Mesop_6684; 3-hydroxyacyl-CoA dehydrogenase / enoyl-CoA hydratase / 3-hydroxybutyryl-CoA epimerase: Mesop_6649.
* 2-Methylbut-2-enoyl-CoA <=> (S)-2-Methylbutanoyl-CoA. (S)-2-Methylbutanoyl-CoA + Acceptor <=> 2-Methylbut-2-enoyl-CoA + Reduced acceptor (R03172, EC 1.3.8.7). Catalysed by acyl-CoA dehydrogenase: Mesop_0107, Mesop_0441, Mesop_1870, Mesop_2798.
* trans-3-Hydroxy-L-proline <=> 1-Pyrroline-2-carboxylate. trans-3-Hydroxy-L-proline <=> 1-Pyrroline-2-carboxylate + H2O (R04374, EC 4.2.1.77). Catalysed by trans-L-3-hydroxyproline dehydratase: Mesop_2071.
* Phenylpropanoate <=> cis-3-(Carboxy-ethyl)-3,5-cyclo-hexadiene-1,2-diol. Phenylpropanoate + Oxygen + NADH + H+ <=> cis-3-(Carboxy-ethyl)-3,5-cyclo-hexadiene-1,2-diol + NAD+ (R06782, EC 1.14.12.19). Catalysed by 3-phenylpropionate/trans-cinnamate dioxygenase ferredoxin reductase component: Mesop_0043, Mesop_0470; 3-phenylpropionate/trans-cinnamate dioxygenase ferredoxin component: Mesop_0471, Mesop_3409.
* 5-Hydroxyindoleacetaldehyde <=> 5-Hydroxyindoleacetate. 5-Hydroxyindoleacetaldehyde + NAD+ + H2O <=> 5-Hydroxyindoleacetate + H+ + NADH (R04903, EC 1.2.1.3). Catalysed by aldehyde dehydrogenase (NAD+): Mesop_0717, Mesop_2914, Mesop_3113, Mesop_6015, Mesop_6340.
* 5-Hydroxykynurenamine <=> 4,6-Dihydroxyquinoline. 5-Hydroxykynurenamine + H2O + Oxygen <=> 4,6-Dihydroxyquinoline + Ammonia + Hydrogen peroxide + H2O (R04908, EC 1.4.3.4). Catalysed by monoamine oxidase: Mesop_1476.
* 5-Hydroxykynurenamine <=> 5-Hydroxykynurenine. 5-Hydroxykynurenamine + CO2 <=> 5-Hydroxykynurenine (R04909, EC 4.1.1.28). Catalysed by aromatic-L-amino-acid/L-tryptophan decarboxylase: Mesop_0767, Mesop_4201, Mesop_4873.
* Se-Methyl-L-selenocysteine <=> Methaneselenol. Se-Methyl-L-selenocysteine + H2O <=> Pyruvate + Ammonia + Methaneselenol (R09366, EC 4.4.1.1). Catalysed by cystathionine gamma-lyase: Mesop_0889, Mesop_3531.
* L-Selenocystathionine <=> Selenohomocysteine. L-Selenocystathionine + H2O <=> Selenohomocysteine + Ammonia + Pyruvate (R04941, EC 4.4.1.13). Catalysed by cysteine-S-conjugate beta-lyase: Mesop_5150.
* Selenohomocysteine <=> L-Selenomethionine. Selenohomocysteine + 5-Methyltetrahydropteroyltri-L-glutamate <=> L-Selenomethionine + Tetrahydropteroyltri-L-glutamate (R09365, EC 2.1.1.13). Catalysed by 5-methyltetrahydrofolate--homocysteine methyltransferase: Mesop_3854, Mesop_3871.
* L-Selenomethionine <=> Methaneselenol. L-Selenomethionine + H2O <=> Methaneselenol + Ammonia + 2-Oxobutanoate (R04770, EC 4.4.1.1). Catalysed by cystathionine gamma-lyase: Mesop_0889, Mesop_3531.
* L-Selenomethionine <=> Selenomethionyl-tRNA(Met). ATP + L-Selenomethionine + tRNA(Met) <=> AMP + Diphosphate + Selenomethionyl-tRNA(Met) (R04773, EC 6.1.1.10). Catalysed by methionyl-tRNA synthetase: Mesop_4516.
* 2',3'-Cyclic GMP <=> Guanosine 3'-phosphate. 2',3'-Cyclic GMP + H2O <=> Guanosine 3'-phosphate (R05135, EC 3.1.4.16). Catalysed by 2',3'-cyclic-nucleotide 2'-phosphodiesterase / 3'-nucleotidase: Mesop_4562; 2',3'-cyclic-nucleotide 2'-phosphodiesterase: Mesop_1280.
* Guanosine 3'-phosphate <=> Guanosine. Guanosine 3'-phosphate + H2O <=> Guanosine + Orthophosphate (R02148, EC 3.1.3.6). Catalysed by 2',3'-cyclic-nucleotide 2'-phosphodiesterase / 3'-nucleotidase: Mesop_4562; 5'/3'-nucleotidase: Mesop_1515, Mesop_3988.
* trans-3-Chloroacrylic acid <=> trans-3-Chloroallyl aldehyde. trans-3-Chloroallyl aldehyde + H2O <=> trans-3-Chloroacrylic acid + 2 H+ (R05237, EC 1.2.1.3). Catalysed by aldehyde dehydrogenase (NAD+): Mesop_0717, Mesop_2914, Mesop_3113, Mesop_6015, Mesop_6340.
* trans-3-Chloroallyl aldehyde <=> trans-3-Chloro-2-propene-1-ol. trans-3-Chloro-2-propene-1-ol + NAD+ <=> trans-3-Chloroallyl aldehyde + NADH + H+ (R05233, EC 1.1.1.1). Catalysed by alcohol dehydrogenase: Mesop_3935; S-(hydroxymethyl)glutathione dehydrogenase / alcohol dehydrogenase: Mesop_4083.
* cis-3-Chloroacrylic acid <=> cis-3-Chloroallyl aldehyde. cis-3-Chloroallyl aldehyde + H2O <=> cis-3-Chloroacrylic acid + 2 H+ (R05238, EC 1.2.1.3). Catalysed by aldehyde dehydrogenase (NAD+): Mesop_0717, Mesop_2914, Mesop_3113, Mesop_6015, Mesop_6340.
* cis-3-Chloroallyl aldehyde <=> cis-3-Chloro-2-propene-1-ol. cis-3-Chloro-2-propene-1-ol + NAD+ <=> cis-3-Chloroallyl aldehyde + NADH + H+ (R05234, EC 1.1.1.1). Catalysed by alcohol dehydrogenase: Mesop_3935; S-(hydroxymethyl)glutathione dehydrogenase / alcohol dehydrogenase: Mesop_4083.
* Chloroacetic acid <=> Chloroacetaldehyde. Chloroacetaldehyde + NAD+ + H2O <=> Chloroacetic acid + NADH + H+ (R05286, EC 1.2.1.3). Catalysed by aldehyde dehydrogenase (NAD+): Mesop_0717, Mesop_2914, Mesop_3113, Mesop_6015, Mesop_6340.
* Chloroacetic acid <=> Glycolate. Chloroacetic acid + H2O <=> Glycolate + Hydrochloric acid (R05287, EC 3.8.1.2, 3.8.1.3). Catalysed by 2-haloacid dehalogenase: Mesop_0525, Mesop_2910, Mesop_5419, Mesop_5586; haloacetate dehalogenase: Mesop_3347.
* cis-2-Chloro-4-carboxymethylenebut-2-en-1,4-olide <=> 2-Chloromaleylacetate. cis-2-Chloro-4-carboxymethylenebut-2-en-1,4-olide + H2O <=> 2-Chloromaleylacetate (R05511, EC 3.1.1.45). Catalysed by carboxymethylenebutenolidase: Mesop_3584, Mesop_3866.
* 4-Chlorocatechol <=> 5-Chloro-2-hydroxymuconic semialdehyde. 4-Chlorocatechol + Oxygen <=> 5-Chloro-2-hydroxymuconic semialdehyde (R05406, EC 1.13.11.2). Catalysed by catechol 2,3-dioxygenase: Mesop_4788.
* Biuret <=> Urea-1-carboxylate. Biuret + H2O <=> Urea-1-carboxylate + Ammonia (R05563, EC 3.5.1.84). Catalysed by biuret amidohydrolase: Mesop_1133, Mesop_2141, Mesop_2143, Mesop_2673.
* Cobalt-precorrin 3 <=> Cobalt-precorrin 4. Cobalt-precorrin 3 + S-Adenosyl-L-methionine <=> Cobalt-precorrin 4 + S-Adenosyl-L-homocysteine (R05809, EC 2.1.1.131). Catalysed by precorrin-3B C17-methyltransferase / cobalt-factor III methyltransferase: Mesop_3672.
* D-Sorbitol <=> Sorbitol 6-phosphate. Protein N(pi)-phospho-L-histidine + D-Sorbitol <=> Protein histidine + Sorbitol 6-phosphate (R05820, EC 2.7.1.198). Catalysed by glucitol/sorbitol PTS system EIIA component: Mesop_1522; glucitol/sorbitol PTS system EIIB component: Mesop_1521; glucitol/sorbitol PTS system EIIC component: Mesop_1520.
* L-Allothreonine <=> Glycine. L-Allothreonine <=> Glycine + Acetaldehyde (R06171, EC 4.1.2.48). Catalysed by threonine aldolase: Mesop_1923.
* (R,R)-Tartaric acid <=> 2-Hydroxy-3-oxosuccinate. (R,R)-Tartaric acid + NAD+ <=> 2-Hydroxy-3-oxosuccinate + NADH + H+ (R06180, EC 1.1.1.93). Catalysed by tartrate dehydrogenase/decarboxylase / D-malate dehydrogenase: Mesop_2913, Mesop_2923.
* 4-Fluoromuconolactone <=> 2-Maleylacetate. 4-Fluoromuconolactone + H2O <=> 2-Maleylacetate + Hydrofluoric acid (R08121, EC 3.1.1.45). Catalysed by carboxymethylenebutenolidase: Mesop_3584, Mesop_3866.
* FADH2 <=> FAD. FADH2 + NAD+ <=> FAD + NADH + H+ (R09748, EC 1.5.1.36). Catalysed by flavin-dependent trigonelline monooxygenase, reductase component: Mesop_5976.
* 1D-chiro-Inositol <=> 1-Keto-D-chiro-inositol. 1D-chiro-Inositol + NAD+ <=> 1-Keto-D-chiro-inositol + NADH + H+ (R09951, EC 1.1.1.369). Catalysed by myo-inositol 2-dehydrogenase / D-chiro-inositol 1-dehydrogenase: Mesop_0478.
* 1-Keto-D-chiro-inositol <=> 2,4,6/3,5-Pentahydroxycyclohexanone (R09952, EC 5.3.99.11). Catalysed by 2-keto-myo-inositol isomerase: Mesop_6428, Mesop_6444.
* 2-Dehydro-3-deoxy-L-fuconate <=> 2,4-Diketo-3-deoxy-L-fuconate. 2-Dehydro-3-deoxy-L-fuconate + NAD+ <=> 2,4-Diketo-3-deoxy-L-fuconate + NADH + H+ (R10690, EC 1.1.1.434). Catalysed by 2-dehydro-3-deoxy-L-fuconate 4-dehydrogenase: Mesop_0718.
* (S)-2-Aminobutanoate <=> 2-Oxobutanoate. (S)-2-Aminobutanoate + 2-Oxoglutarate <=> 2-Oxobutanoate + L-Glutamate (R10991, EC 2.6.1.42). Catalysed by branched-chain amino acid aminotransferase: Mesop_2308, Mesop_5418.
* (S)-2-Aminobutanoate <=> gamma-L-Glutamyl-L-2-aminobutyrate. ATP + L-Glutamate + (S)-2-Aminobutanoate <=> ADP + Orthophosphate + gamma-L-Glutamyl-L-2-aminobutyrate (R10993, EC 6.3.2.2). Catalysed by glutamate---cysteine ligase: Mesop_2690.
* gamma-L-Glutamyl-L-2-aminobutyrate <=> Ophthalmate. ATP + gamma-L-Glutamyl-L-2-aminobutyrate + Glycine <=> ADP + Orthophosphate + Ophthalmate (R10994, EC 6.3.2.3). Catalysed by glutathione synthase: Mesop_0757.
* H. pylori KDO2-lipid IVA <=> Stearoyl-KDO2-lipid IVA. Octadecanoyl-[acyl-carrier protein] + H. pylori KDO2-lipid IVA <=> Stearoyl-KDO2-lipid IVA + Acyl-carrier protein (R12193, EC 2.3.1.-). Catalysed by Kdo2-lipid IVA lauroyltransferase/acyltransferase: Mesop_3900.
* Acyl-[acyl-carrier protein] <=> Acyl phosphate. Acyl-[acyl-carrier protein] + Orthophosphate <=> Acyl phosphate + Acyl-carrier protein (R12240, EC 2.3.1.274). Catalysed by phosphate acyltransferase: Mesop_4910.
* Acyl-[acyl-carrier protein] + Malonyl-[acyl-carrier protein] <=> 3-Oxoacyl-[acyl-carrier protein] + CO2 + Acyl-carrier protein (R02768, EC 2.3.1.179, 2.3.1.41). Catalysed by 3-oxoacyl-[acyl-carrier-protein] synthase I: Mesop_0011; 3-oxoacyl-[acyl-carrier-protein] synthase II: Mesop_2472, Mesop_3902, Mesop_3903, Mesop_5242.
* Magnesium protoporphyrin monomethyl ester + S-Adenosyl-L-methionine + H2O <=> 13(1)-Hydroxy-magnesium-protoporphyrin IX 13-monomethyl ester + 5'-Deoxyadenosine + L-Methionine (R06268, EC 1.21.98.3). Catalysed by anaerobic magnesium-protoporphyrin IX monomethyl ester cyclase: Mesop_0630.
* 13(1)-Hydroxy-magnesium-protoporphyrin IX 13-monomethyl ester + S-Adenosyl-L-methionine <=> 13(1)-Oxo-magnesium-protoporphyrin IX 13-monomethyl ester + 5'-Deoxyadenosine + L-Methionine (R06269, EC 1.21.98.3). Catalysed by anaerobic magnesium-protoporphyrin IX monomethyl ester cyclase: Mesop_0630.
* 13(1)-Oxo-magnesium-protoporphyrin IX 13-monomethyl ester + S-Adenosyl-L-methionine <=> Divinylprotochlorophyllide + 5'-Deoxyadenosine + L-Methionine (R06270, EC 1.21.98.3). Catalysed by anaerobic magnesium-protoporphyrin IX monomethyl ester cyclase: Mesop_0630.

## Other genes on the map
* Mesop_6026: cytochrome c oxidase, cbb3-type, subunit I [K00404; EC 7.1.1.9]
* Mesop_6091: cytochrome c oxidase, cbb3-type, subunit I [K00404; EC 7.1.1.9]
* Mesop_6027: cytochrome c oxidase, cbb3-type, subunit II [K00405]
* Mesop_6090: cytochrome c oxidase, cbb3-type, subunit II [K00405]
* Mesop_4364: cytochrome c class I [K00406]
* Mesop_6029: cytochrome c oxidase, cbb3-type, subunit III [K00406]
* Mesop_6088: cytochrome c oxidase, cbb3-type, subunit III [K00406]
* Mesop_6028: Cbb3-type cytochrome oxidase component [K00407]
* Mesop_6089: Cbb3-type cytochrome oxidase component [K00407]
* Mesop_2271: ubiquinol-cytochrome c reductase, iron-sulfur subunit [K00411; EC 7.1.1.8]
* Mesop_5554: ubiquinol-cytochrome c reductase, iron-sulfur subunit [K00411; EC 7.1.1.8]
* Mesop_2272: Cytochrome b/b6 domain protein [K00412]
* Mesop_5555: Cytochrome b/b6 domain protein [K00412]
* Mesop_2273: cytochrome c1 [K00413]
* Mesop_5677: ATP synthase F0, A subunit [K02108]
* Mesop_5674: H+transporting two-sector ATPase B/B' subunit [K02109]
* Mesop_5675: H+transporting two-sector ATPase B/B' subunit [K02109]
* Mesop_5676: H+transporting two-sector ATPase C subunit [K02110]
* Mesop_1208: ATP synthase F1, alpha subunit [K02111; EC 7.1.2.2, 7.2.2.1]
* Mesop_1210: ATP synthase F1, beta subunit [K02112; EC 7.1.2.2, 7.2.2.1]
* Mesop_1207: ATP synthase F1, delta subunit [K02113]
* Mesop_1211: ATP synthase F1, epsilon subunit [K02114]
* Mesop_1209: ATP synthase F1, gamma subunit [K02115]
* Mesop_5608: cytochrome c oxidase assembly protein CtaG/Cox11 [K02258]
* Mesop_5611: cytochrome c oxidase, subunit I [K02274; EC 7.1.1.9]
* Mesop_6498: cytochrome c oxidase, subunit I [K02274; EC 7.1.1.9]
* Mesop_4363: cytochrome c oxidase, subunit II [K02275; EC 7.1.1.9]
* Mesop_5612: cytochrome c oxidase, subunit II [K02275; EC 7.1.1.9]
* Mesop_6499: cytochrome c oxidase, subunit II [K02275; EC 7.1.1.9]
* Mesop_6546: cytochrome c oxidase, subunit II [K02275; EC 7.1.1.9]
* Mesop_4361: cytochrome c oxidase subunit III [K02276; EC 7.1.1.9]
* Mesop_5607: cytochrome c oxidase subunit III [K02276; EC 7.1.1.9]
* Mesop_6497: cytochrome c oxidase subunit III [K02276; EC 7.1.1.9]
* Mesop_6544: putative cytochrome c oxidase subunit III protein [K02276; EC 7.1.1.9]
* Mesop_6496: caa(3)-type oxidase, subunit IV [K02277; EC 7.1.1.9]
* Mesop_4377: cytochrome c oxidase subunit III [K02299]
* Mesop_4376: cytochrome o ubiquinol oxidase subunit IV [K02300]
* Mesop_4860: RbsD or FucU transport [K02431; EC 5.1.3.29]
* Mesop_5459: RbsD or FucU transport [K02431; EC 5.1.3.29]
* Mesop_2742: blue (type 1) copper domain protein [K02638]
* Mesop_2374: lipopolysaccharide heptosyltransferase I [K02841; EC 2.4.99.23]
* Mesop_2375: lipopolysaccharide heptosyltransferase II [K02843; EC 2.4.99.24]
* Mesop_5465: O-antigen polymerase [K02847; EC 2.4.99.26]
* Mesop_5482: glycosyl transferase family 9 [K02849; EC 2.4.99.25]
* Mesop_3535: Peptidoglycan glycosyltransferase [K03587; EC 3.4.16.4]
* Mesop_1392: monofunctional biosynthetic peptidoglycan transglycosylase [K03814; EC 2.4.99.28]
* Mesop_4563: FAD-dependent pyridine nucleotide-disulfide oxidoreductase [K03885; EC 1.6.5.9]
* Mesop_1761: penicillin-binding protein, 1A family [K05366; EC 2.4.99.28, 3.4.16.4]
* Mesop_4680: penicillin-binding protein, 1A family [K05366; EC 2.4.99.28, 3.4.16.4]
* Mesop_5401: penicillin-binding protein, 1A family [K05366; EC 2.4.99.28, 3.4.16.4]
* Mesop_3453: penicillin-binding protein 1C [K05367; EC 2.4.99.28]
* Mesop_4513: Serine-type D-Ala-D-Ala carboxypeptidase [K07258; EC 3.4.16.4]
* Mesop_0065: cytochrome c class I [K08738]
* Mesop_2236: cytochrome c class I [K08738]
* Mesop_4362: cytochrome c oxidase, subunit I [K15408; EC 7.1.1.9]
* Mesop_6545: cytochrome c oxidase, subunit I [K15408; EC 7.1.1.9]
* Mesop_6494: Polyketide cyclase/dehydrase [K16260]

## Modules complete in this genome
* Valine/isoleucine biosynthesis, pyruvate => valine / 2-oxobutanoate => isoleucine (M00019)
* Serine biosynthesis, glycerate-3P => serine (M00020)
* Cysteine biosynthesis, serine => cysteine (M00021)
* Shikimate pathway, phosphoenolpyruvate + erythrose-4P => chorismate (M00022)
* Tryptophan biosynthesis, chorismate => tryptophan (M00023)
* Tetrahydrofolate biosynthesis, GTP => THF (M00126)
* C10-C20 isoprenoid biosynthesis, bacteria (M00364)
* Histidine biosynthesis, PRPP => histidine (M00026)
* Ornithine biosynthesis, glutamate => ornithine (M00028)
* Pyrimidine degradation, uracil => beta-alanine, thymine => 3-aminoisobutanoate (M00046)
* De novo purine biosynthesis, PRPP + glutamine => IMP (M00048)
* Adenine ribonucleotide biosynthesis, IMP => ADP,ATP (M00049)
* Guanine ribonucleotide biosynthesis, IMP => GDP,GTP (M00050)
* Pyrimidine ribonucleotide biosynthesis, UMP => UDP/UTP,CDP/CTP (M00052)
* Cytochrome c oxidase, cbb3-type (M00156)
* Polyamine biosynthesis, arginine => ornithine => putrescine (M00134)
* beta-Oxidation, acyl-CoA synthesis (M00086)
* GABA biosynthesis, eukaryotes, putrescine => GABA (M00135)
* Glucuronate degradation, glucuronate => pyruvate + glyceraldehyde-3P (M00061)
* ADP-LDmanHep biosynthesis, sedoheptulose-7P => ADP-LDmanHep (M00064)
* C1-unit interconversion, prokaryotes (M00140)
* Cysteine biosynthesis, homocysteine + serine => cysteine (M00338)
* Histidine degradation, histidine => N-formiminoglutamate => glutamate (M00045)
* NADH:quinone oxidoreductase, prokaryotes (M00144)
* Succinate dehydrogenase, prokaryotes (M00149)
* Citrate cycle, first carbon oxidation, oxaloacetate => 2-oxoglutarate (M00010)
* Citrate cycle, second carbon oxidation, 2-oxoglutarate => oxaloacetate (M00011)
* Glyoxylate cycle (M00012)
* Glycolysis, core module involving three-carbon compounds (M00002)
* Gluconeogenesis, oxaloacetate => fructose-6P (M00003)
* Pentose phosphate pathway (Pentose phosphate cycle) (M00004)
* PRPP biosynthesis, ribose-5P => PRPP (M00005)
* Pentose phosphate pathway, oxidative phase, glucose-6P => ribulose-5P (M00006)
* Glycolysis (Embden-Meyerhof pathway), glucose => pyruvate (M00001)
* NAD biosynthesis, aspartate => quinolinate => NAD (M00115)
* Glutathione biosynthesis, glutamate => glutathione (M00118)
* Pentose phosphate pathway, non-oxidative phase, fructose-6P => ribose-5P (M00007)
* Entner-Doudoroff pathway, glucose-6P => glyceraldehyde-3P + pyruvate (M00008)
* Citrate cycle (TCA cycle, Krebs cycle) (M00009)
* Proline biosynthesis, glutamate => proline (M00015)
* Lysine biosynthesis, succinyl-DAP pathway, aspartate => lysine (M00016)
* Threonine biosynthesis, aspartate => homoserine => threonine (M00018)
* Coenzyme A biosynthesis, pantothenate => CoA (M00120)
* Biotin biosynthesis, pimeloyl-ACP/CoA => biotin (M00123)
* Propanoyl-CoA metabolism, propanoyl-CoA => succinyl-CoA (M00741)
* Cytochrome bc1 complex respiratory unit (M00151)
* Cytochrome c oxidase, prokaryotes (M00155)
* UDP-Glc biosynthesis, Glc => UDP-Glc (M00549)
* Galactonate degradation, De Ley-Doudoroff pathway, galactonate => glycerate-3P (M00552)
* Betaine biosynthesis, choline => betaine (M00555)
* Glycine cleavage system (M00621)
* Cytochrome o ubiquinol oxidase (M00417)
* Assimilatory nitrate reduction, nitrate => ammonia (M00531)
* Isoleucine biosynthesis, threonine => 2-oxobutanoate => isoleucine (M00570)
* F-type ATPase, prokaryotes and chloroplasts (M00157)
* Leucine biosynthesis, 2-oxoisovalerate => 2-oxoisocaproate (M00432)
* Fatty acid biosynthesis, initiation (M00082)
* Fatty acid biosynthesis, elongation (M00083)
* Pyruvate oxidation, pyruvate => acetyl-CoA (M00307)
* Phosphatidylcholine (PC) biosynthesis, PE => PC (M00091)
* Phosphatidylethanolamine (PE) biosynthesis, PA => PS => PE (M00093)
* Reductive pentose phosphate cycle (Calvin cycle) (M00165)
* CAM (Crassulacean acid metabolism), light (M00169)
* Nitrogen fixation, nitrogen => ammonia (M00175)
* Arginine biosynthesis, ornithine => arginine (M00844)
* dTDP-L-Rha biosynthesis, Glc-1P => dTDP-L-Rha (M00793)
* Glycogen biosynthesis, glucose-1P => glycogen/starch (M00854)
* Lipoic acid biosynthesis, plants and bacteria, octanoyl-ACP => dihydrolipoyl-E2/H (M00881)
* Molybdenum cofactor biosynthesis, GTP => molybdenum cofactor (M00880)
* Betaine degradation, bacteria, betaine => pyruvate (M00975)
* Proline degradation, proline => glutamate (M00970)
* Guanine ribonucleotide degradation, GMP => Urate (M00959)
* Cobalamin biosynthesis, aerobic, uroporphyrinogen III => precorrin 2 => cobyrinate a,c-diamide (M00925)
* UDP-GlcNAc biosynthesis, prokaryotes, Fru-6P => UDP-GlcNAc (M00909)
* Adenine ribonucleotide degradation, AMP => Urate (M00958)
* Ectoine degradation, ectoine => aspartate (M00919)
* UDP-MurNAc biosynthesis, Fru-6P => UDP-MurNAc (M00995)
* PreQ1 biosynthesis, GTP => 7-Aminomethyl-7-deazaguanine (M00988)
* UDP-Xyl/L-Ara biosynthesis, UDP-Glc => UDP-Xyl => UDP-L-Ala (M00997)
* UDP-GlcA/GalA biosynthesis, UDP-Glc => UDP-GlcA => UDP-GalA (M00999)
* UDP-Galf biosynthesis, UDP-Glc => UDP-Galf (M01004)
* GDP-D-Rha biosynthesis, GDP-Man => GDP-D-Rha (M01018)

## Related pathways
* Glycolysis / Gluconeogenesis; Citrate cycle (TCA cycle); Pentose phosphate pathway; Pentose and glucuronate interconversions; Fructose and mannose metabolism; Galactose metabolism; Ascorbate and aldarate metabolism; Fatty acid biosynthesis; Fatty acid degradation; Ubiquinone and other terpenoid-quinone biosynthesis; Oxidative phosphorylation; Arginine biosynthesis; Purine metabolism; Pyrimidine metabolism; Alanine, aspartate and glutamate metabolism; Glycine, serine and threonine metabolism; Monobactam biosynthesis; Cysteine and methionine metabolism; Valine, leucine and isoleucine degradation; Valine, leucine and isoleucine biosynthesis; Lysine biosynthesis; Lysine degradation; Arginine and proline metabolism; Carbapenem biosynthesis; Histidine metabolism; Tyrosine metabolism; Phenylalanine metabolism; Chlorocyclohexane and chlorobenzene degradation; Benzoate degradation; Fluorobenzoate degradation; Tryptophan metabolism; Phenylalanine, tyrosine and tryptophan biosynthesis; Novobiocin biosynthesis; Phenazine biosynthesis; beta-Alanine metabolism; Taurine and hypotaurine metabolism; Phosphonate and phosphinate metabolism; Selenocompound metabolism; Cyanoamino acid metabolism; D-Amino acid metabolism; Glutathione metabolism; Starch and sucrose metabolism; Amino sugar and nucleotide sugar metabolism; Streptomycin biosynthesis; Polyketide sugar unit biosynthesis; Acarbose and validamycin biosynthesis; Lipopolysaccharide biosynthesis; O-Antigen nucleotide sugar biosynthesis; Exopolysaccharide biosynthesis; Peptidoglycan biosynthesis; Teichoic acid biosynthesis; Glycerolipid metabolism; Inositol phosphate metabolism; Glycerophospholipid metabolism; Sphingolipid metabolism; Pyruvate metabolism; Dioxin degradation; Xylene degradation; Toluene degradation; Chloroalkane and chloroalkene degradation; Naphthalene degradation; Aminobenzoate degradation; Glyoxylate and dicarboxylate metabolism; Nitrotoluene degradation; Propanoate metabolism; Styrene degradation; Butanoate metabolism; C5-Branched dibasic acid metabolism; One carbon pool by folate; Methane metabolism; Carbon fixation by Calvin cycle; Other carbon fixation pathways; Thiamine metabolism; Riboflavin metabolism; Vitamin B6 metabolism; Nicotinate and nicotinamide metabolism; Pantothenate and CoA biosynthesis; Biotin metabolism; Lipoic acid metabolism; Folate biosynthesis; Atrazine degradation; Porphyrin metabolism; Terpenoid backbone biosynthesis; Limonene degradation; Carotenoid biosynthesis; Pinene, camphor and geraniol degradation; Nitrogen metabolism; Sulfur metabolism; Caprolactam degradation; Biosynthesis of various plant secondary metabolites; Biosynthesis of unsaturated fatty acids
